Folate Metabolism in an organism or community that the file does not name
Subsystem of SRR9220376.asm1 (Gibbons-Lab/2021_microbiome_course_data), a genome-scale metabolic model of an organism or community that the file does not name. It holds 13 reactions and 11 genes.
The model file names no subsystems; reactions are grouped by the subsystem or pathway that their identifiers have in BiGG, VMH, KEGG or MetaCyc, so a group may be only a fragment of its pathway.

- Folate + NADPH + H+ => 7,8-Dihydrofolate + NADP+ in the cytosol. Folate reductase (EC 1.5.1.3), encoded by k141_19_233.
- ATP + Formate + 5,6,7,8-Tetrahydrofolate => 10-Formyltetrahydrofolate + ADP + Phosphate in the cytosol. Formate-tetrahydrofolate ligase (EC 6.3.4.3), encoded by k141_10_312 or k141_19_11.
- H2O + 5,10-Methenyltetrahydrofolate <=> 10-Formyltetrahydrofolate + H+ in the cytosol. Methenyltetrahydrofolate cyclohydrolase (EC 1.5.1.15, 3.5.4.9), encoded by k141_10_312 or k141_19_11.
- Glycine + NAD+ + 5,6,7,8-Tetrahydrofolate => CO2 + 5,10-Methylenetetrahydrofolate + NADH + Ammonium in the cytosol. Glycine Cleavage System (EC 1.4.4.2, 1.8.1.4, 2.1.2.10), encoded by k141_8_46 or (k141_11_57 and k141_8_46).
- 5,10-Methylenetetrahydrofolate + NADP+ <=> 5,10-Methenyltetrahydrofolate + NADPH in the cytosol. Methylenetetrahydrofolate dehydrogenase (NADP) (EC 1.5.1.5), encoded by k141_10_312 or k141_19_11.
- H2O + 5,10-Methenyltetrahydrofolate => 10-Formyltetrahydrofolate + H+ in the cytosol. Methenyltetrahydrofolate cyclohydrolase (EC 1.5.1.15, 3.5.4.9), encoded by k141_10_312.
- H2O + 5,10-Methenyltetrahydrofolate => 5-Formyltetrahydrofolate + H+ in the cytosol. Tetrahydrofolate aminomethyltransferase (EC 2.1.2.10), encoded by k141_11_5.
- 5-Formyltetrahydrofolate + ATP => ADP + 5,10-Methenyltetrahydrofolate + Phosphate in the cytosol. 5 formethyltetrahydrofolate cyclo ligase (EC 6.3.3.2), encoded by k141_19_129.
- 5,10-Methylenetetrahydrofolate + NAD+ => 5,10-Methenyltetrahydrofolate + NADH in the cytosol. Methylenetetrahydrofolate dehydrogenase  NAD (EC 1.5.1.15), encoded by k141_10_312.
- 2 H+ + 5,10-Methylenetetrahydrofolate + NADH => 5-Methyltetrahydrofolate + NAD+ in the cytosol. 5,10-methylenetetrahydrofolate reductase (NADH) (EC 1.5.1.20), encoded by k141_10_205.
- 2 H+ + 5,10-Methylenetetrahydrofolate + NADPH => 5-Methyltetrahydrofolate + NADP+ in the cytosol. 5 10 methylenetetrahydrofolatereductase  NADPH (EC 1.5.1.20), encoded by k141_10_205.
- 2 Amino 4 hydroxy 6 hydroxymethyl 7 8 dihydropteridine + ATP => 2 Amino 4 hydroxy 6 hydroxymethyl 7 8 dihydropteridine diphosphate + AMP + H+ in the cytosol. 2-amino-4-hydroxy-6-hydroxymethyldihydropteridine diphosphokinase, encoded by k141_19_254 or k141_19_255 or k141_19_256.
- 2 Amino 4 hydroxy 6 hydroxymethyl 7 8 dihydropteridine diphosphate + 4-Aminobenzoate => Dihydropteroate + Diphosphate in the cytosol. Dihydropteroate synthase (EC 2.5.1.15), encoded by k141_19_255.